A KEGG organism pathway
Organism: Tessaracoccus flavus (Prokaryotes > Bacteria > Actinomycetota > Tessaracoccus)
Derived from the reference map by orthology, which does not show that the pathway is active here.

Reaction sequence 1
1) IMP => Xanthosine 5'-phosphate. IMP + NAD+ + H2O <=> Xanthosine 5'-phosphate + NADH + H+ (R01130, EC 1.1.1.205). Catalysed by IMP dehydrogenase: RPIT_09950, RPIT_09955.
2) Xanthosine 5'-phosphate => GMP. ATP + Xanthosine 5'-phosphate + Ammonia <=> AMP + Diphosphate + GMP (R01230, EC 6.3.5.2). Catalysed by GMP synthase (glutamine-hydrolysing): RPIT_06945, RPIT_09925, RPIT_11195. Alternatively: ATP + Xanthosine 5'-phosphate + L-Glutamine + H2O <=> AMP + Diphosphate + GMP + L-Glutamate (R01231, EC 6.3.5.2). Catalysed by GMP synthase (glutamine-hydrolysing): RPIT_06945, RPIT_09925, RPIT_11195.
3) GMP <=> GDP. ATP + GMP <=> ADP + GDP (R00332, EC 2.7.4.8). Catalysed by guanylate kinase: RPIT_06160.
4) GDP <=> GTP. ATP + GDP <=> ADP + GTP (R00330, EC 2.7.4.6). Catalysed by nucleoside-diphosphate kinase: RPIT_08765.

Reaction sequence 2
1) UMP <=> UDP. ATP + UMP <=> ADP + UDP (R00158, EC 2.7.4.22). Catalysed by uridylate kinase: RPIT_04505.
2) UDP <=> UTP. ATP + UDP <=> ADP + UTP (R00156, EC 2.7.4.6). Catalysed by nucleoside-diphosphate kinase: RPIT_08765.
3) UTP => CTP. ATP + UTP + Ammonia <=> ADP + Orthophosphate + CTP (R00571, EC 6.3.4.2). Catalysed by CTP synthase: RPIT_08080. Alternatively: ATP + UTP + L-Glutamine + H2O <=> ADP + Orthophosphate + CTP + L-Glutamate (R00573, EC 6.3.4.2). Catalysed by CTP synthase: RPIT_08080.
4) CTP <=> CDP. ATP + CDP <=> ADP + CTP (R00570, EC 2.7.4.6). Catalysed by nucleoside-diphosphate kinase: RPIT_08765.

Reaction sequence 3
1) ADP => dADP. dADP + Thioredoxin disulfide + H2O <=> Thioredoxin + ADP (R02017, EC 1.17.4.1). Catalysed by ribonucleoside-diphosphate reductase alpha chain: RPIT_07020.
2) dADP <=> dATP. ATP + dADP <=> ADP + dATP (R01137, EC 2.7.4.6). Catalysed by nucleoside-diphosphate kinase: RPIT_08765.
3) New starting compound: GDP => dGDP. dGDP + Thioredoxin disulfide + H2O <=> GDP + Thioredoxin (R02019, EC 1.17.4.1). Catalysed by ribonucleoside-diphosphate reductase alpha chain: RPIT_07020.
4) dGDP <=> dGTP. ATP + dGDP <=> ADP + dGTP (R01857, EC 2.7.4.6). Catalysed by nucleoside-diphosphate kinase: RPIT_08765.
5) New starting compound: CDP => dCDP. dCDP + Thioredoxin disulfide + H2O <=> Thioredoxin + CDP (R02024, EC 1.17.4.1). Catalysed by ribonucleoside-diphosphate reductase alpha chain: RPIT_07020.
6) dCDP <=> dCTP. ATP + dCDP <=> ADP + dCTP (R02326, EC 2.7.4.6). Catalysed by nucleoside-diphosphate kinase: RPIT_08765.
7) New starting compound: UDP <=> dUDP. dUDP + Thioredoxin disulfide + H2O <=> Thioredoxin + UDP (R02018, EC 1.17.4.1). Catalysed by ribonucleoside-diphosphate reductase alpha chain: RPIT_07020.
8) dUDP <=> dUTP. ATP + dUDP <=> ADP + dUTP (R02331, EC 2.7.4.6). Catalysed by nucleoside-diphosphate kinase: RPIT_08765.

Reaction sequence 4
1) UDP <=> dUDP. Reaction R02018 (RPIT_07020), as in step 7 of reaction sequence 3.
2) dUDP <=> dUTP. Reaction R02331 (RPIT_08765), as in step 8 of reaction sequence 3.
3) dUTP => dUMP. dUTP + H2O <=> dUMP + Diphosphate (R02100, EC 3.6.1.23). Catalysed by dUTP diphosphatase: RPIT_05550.
4) dUMP => dTMP. dUMP + 5,10-Methylenetetrahydrofolate <=> Dihydrofolate + dTMP (R02101, EC 2.1.1.45). Catalysed by thymidylate synthase: RPIT_09490.
5) dTMP => dTDP. ATP + dTMP <=> ADP + dTDP (R02094, EC 2.7.4.9). Catalysed by dTMP kinase: RPIT_01465.
6) dTDP <=> dTTP. ATP + dTDP <=> ADP + dTTP (R02093, EC 2.7.4.6). Catalysed by nucleoside-diphosphate kinase: RPIT_08765.

Reaction sequence 5 (genes listed for only part of it)
1) AMP => IMP. Reaction R00181. No gene is listed for this step.
2) IMP => Inosine. IMP + H2O <=> Inosine + Orthophosphate (R01126, EC 3.1.3.5). Catalysed by 5'-nucleotidase: RPIT_00345; 5'-nucleotidase: RPIT_01105.
3) From the substrate of step 1: AMP => Adenosine. AMP + H2O <=> Adenosine + Orthophosphate (R00183, EC 3.1.3.5). Catalysed by 5'-nucleotidase: RPIT_00345; 5'-nucleotidase: RPIT_01105.
4) Adenosine => Inosine. Adenosine + H2O <=> Inosine + Ammonia (R01560, EC 3.5.4.4). Catalysed by adenosine deaminase: RPIT_09755, RPIT_14520.
5) Inosine <=> Hypoxanthine. Inosine + Orthophosphate <=> Hypoxanthine + alpha-D-Ribose 1-phosphate (R01863, EC 2.4.2.1). Catalysed by purine-nucleoside phosphorylase: RPIT_09705; purine-nucleoside phosphorylase: RPIT_02785.
6) Hypoxanthine => Xanthine. Reaction R01768 or R01769. No gene is listed for this step.
7) Xanthine => Urate. Reaction R02103 or R02107. No gene is listed for this step.

Reaction sequence 6 (genes listed for only part of it)
1) IMP => N6-(1,2-Dicarboxyethyl)-AMP. GTP + IMP + L-Aspartate <=> GDP + Orthophosphate + N6-(1,2-Dicarboxyethyl)-AMP (R01135, EC 6.3.4.4). Catalysed by adenylosuccinate synthase: RPIT_01875.
2) N6-(1,2-Dicarboxyethyl)-AMP => AMP. N6-(1,2-Dicarboxyethyl)-AMP <=> Fumarate + AMP (R01083, EC 4.3.2.2). Catalysed by adenylosuccinate lyase: RPIT_01945.
3) AMP <=> ADP. Reaction R00127 or R00333. No gene is listed for this step.
4) ADP <=> ATP. ATP + NDP <=> ADP + Nucleoside triphosphate (R00331, EC 2.7.4.6). Catalysed by nucleoside-diphosphate kinase: RPIT_08765.

Reaction sequence 7 (genes listed for only part of it)
1) GMP => Guanosine. GMP + H2O <=> Guanosine + Orthophosphate (R01227, EC 3.1.3.5). Catalysed by 5'-nucleotidase: RPIT_00345; 5'-nucleotidase: RPIT_01105.
2) Guanosine <=> Guanine. Guanosine + Orthophosphate <=> Guanine + alpha-D-Ribose 1-phosphate (R02147, EC 2.4.2.1). Catalysed by purine-nucleoside phosphorylase: RPIT_09705; purine-nucleoside phosphorylase: RPIT_02785.
3) Guanine => Xanthine. Guanine + H2O <=> Xanthine + Ammonia (R01676, EC 3.5.4.3). Catalysed by guanine deaminase: RPIT_12635.
4) Xanthine => Urate. Reaction R02103 or R02107. No gene is listed for this step.

Further reactions
* Adenine <=> AMP. AMP + Diphosphate <=> Adenine + 5-Phospho-alpha-D-ribose 1-diphosphate (R00190, EC 2.4.2.7). Catalysed by adenine phosphoribosyltransferase: RPIT_06300.
* Hypoxanthine => IMP. IMP + Diphosphate <=> Hypoxanthine + 5-Phospho-alpha-D-ribose 1-diphosphate (R01132, EC 2.4.2.8). Catalysed by hypoxanthine phosphoribosyltransferase: RPIT_01560.
* GMP => IMP. IMP + Ammonia + NADP+ <=> GMP + NADPH + H+ (R01134, EC 1.7.1.7). Catalysed by GMP reductase: RPIT_03700.
* dGTP => Deoxyguanosine. dGTP + H2O <=> Deoxyguanosine + Triphosphate (R01856, EC 3.1.5.1). Catalysed by dGTPase: RPIT_05100.
* dGMP => Deoxyguanosine. dGMP + H2O <=> Deoxyguanosine + Orthophosphate (R01968, EC 3.1.3.5). Catalysed by 5'-nucleotidase: RPIT_00345; 5'-nucleotidase: RPIT_01105.
* Deoxyguanosine <=> Guanine. Deoxyguanosine + Orthophosphate <=> Guanine + 2-Deoxy-D-ribose 1-phosphate (R01969, EC 2.4.2.1). Catalysed by purine-nucleoside phosphorylase: RPIT_09705; purine-nucleoside phosphorylase: RPIT_02785.
* Guanine => GMP. GMP + Diphosphate <=> Guanine + 5-Phospho-alpha-D-ribose 1-diphosphate (R01229, EC 2.4.2.8). Catalysed by hypoxanthine phosphoribosyltransferase: RPIT_01560.
* dGMP <=> dGDP. ATP + dGMP <=> ADP + dGDP (R02090, EC 2.7.4.8). Catalysed by guanylate kinase: RPIT_06160.
* Uracil => UMP. UMP + Diphosphate <=> Uracil + 5-Phospho-alpha-D-ribose 1-diphosphate (R00966, EC 2.4.2.9). Catalysed by uracil phosphoribosyltransferase: RPIT_12270; pyrimidine operon attenuation protein / uracil phosphoribosyltransferase: RPIT_08940.
* UMP => Uridine. UMP + H2O <=> Uridine + Orthophosphate (R00963, EC 3.1.3.5). Catalysed by 5'-nucleotidase: RPIT_00345; 5'-nucleotidase: RPIT_01105.
* Uridine => UMP. ATP + Uridine <=> ADP + UMP (R00964, EC 2.7.1.48). Catalysed by uridine kinase: RPIT_09725.
* Uridine => UMP. GTP + Uridine <=> GDP + UMP (R00968, EC 2.7.1.48). Catalysed by uridine kinase: RPIT_09725.
* CMP => Cytidine. CMP + H2O <=> Cytidine + Orthophosphate (R00511, EC 3.1.3.5). Catalysed by 5'-nucleotidase: RPIT_00345; 5'-nucleotidase: RPIT_01105.
* Cytidine => CMP. ATP + Cytidine <=> ADP + CMP (R00513, EC 2.7.1.48). Catalysed by uridine kinase: RPIT_09725.
* CMP <=> CDP. ATP + CMP <=> ADP + CDP (R00512, EC 2.7.4.25). Catalysed by CMP/dCMP kinase: RPIT_06095.
* Cytidine => CMP. GTP + Cytidine <=> GDP + CMP (R00517, EC 2.7.1.48). Catalysed by uridine kinase: RPIT_09725.
* Cytidine => Uridine. Cytidine + H2O <=> Uridine + Ammonia (R01878, EC 3.5.4.5). Catalysed by cytidine deaminase: RPIT_09765.
* dCMP => dUMP. dCMP + H2O <=> dUMP + Ammonia (R01663, EC 3.5.4.12). Catalysed by dCMP deaminase: RPIT_13650, RPIT_13890.
* dUMP => dUDP. ATP + dUMP <=> ADP + dUDP (R02098, EC 2.7.4.9). Catalysed by dTMP kinase: RPIT_01465.
* dUMP => Deoxyuridine. dUMP + H2O <=> Deoxyuridine + Orthophosphate (R02102, EC 3.1.3.5). Catalysed by 5'-nucleotidase: RPIT_00345; 5'-nucleotidase: RPIT_01105.
* Deoxyuridine => dUMP. ATP + Deoxyuridine <=> ADP + dUMP (R02099, EC 2.7.1.21). Catalysed by thymidine kinase: RPIT_05520.
* dCMP => Deoxycytidine. dCMP + H2O <=> Deoxycytidine + Orthophosphate (R01664, EC 3.1.3.5). Catalysed by 5'-nucleotidase: RPIT_00345; 5'-nucleotidase: RPIT_01105.
* dCMP <=> dCDP. ATP + dCMP <=> ADP + dCDP (R01665, EC 2.7.4.25). Catalysed by CMP/dCMP kinase: RPIT_06095.
* Deoxycytidine => Deoxyuridine. Deoxycytidine + H2O <=> Deoxyuridine + Ammonia (R02485, EC 3.5.4.5). Catalysed by cytidine deaminase: RPIT_09765.
* dTMP => Thymidine. dTMP + H2O <=> Thymidine + Orthophosphate (R01569, EC 3.1.3.5). Catalysed by 5'-nucleotidase: RPIT_00345; 5'-nucleotidase: RPIT_01105.
* Thymidine => dTMP. ATP + Thymidine <=> ADP + dTMP (R01567, EC 2.7.1.21). Catalysed by thymidine kinase: RPIT_05520.
* Thymidine <=> Thymine. Thymidine + Orthophosphate <=> Thymine + 2-Deoxy-D-ribose 1-phosphate (R01570, EC 2.4.2.4). Catalysed by thymidine phosphorylase: RPIT_01290.
* dTTP => dTMP. dTTP + H2O <=> dTMP + Diphosphate (R11323, EC 3.6.1.-). Catalysed by nucleoside triphosphate pyrophosphatase: RPIT_09665.
* Adenosine <=> Adenine. Adenosine + Orthophosphate <=> Adenine + alpha-D-Ribose 1-phosphate (R01561, EC 2.4.2.1). Catalysed by purine-nucleoside phosphorylase: RPIT_09705; purine-nucleoside phosphorylase: RPIT_02785.
* Xanthine => Xanthosine 5'-phosphate. Xanthosine 5'-phosphate + Diphosphate <=> Xanthine + 5-Phospho-alpha-D-ribose 1-diphosphate (R02142, EC 2.4.2.8). Catalysed by hypoxanthine phosphoribosyltransferase: RPIT_01560.
* Xanthosine 5'-phosphate => Xanthosine. Xanthosine 5'-phosphate + H2O <=> Xanthosine + Orthophosphate (R02719, EC 3.1.3.5). Catalysed by 5'-nucleotidase: RPIT_00345; 5'-nucleotidase: RPIT_01105.
* Xanthosine <=> Xanthine. Xanthosine + Orthophosphate <=> Xanthine + alpha-D-Ribose 1-phosphate (R02297, EC 2.4.2.1). Catalysed by purine-nucleoside phosphorylase: RPIT_09705; purine-nucleoside phosphorylase: RPIT_02785.
* UTP => UMP. UTP + H2O <=> UMP + Diphosphate (R00662, EC 3.6.1.-). Catalysed by nucleoside triphosphate pyrophosphatase: RPIT_09665.
* CTP => CMP. CTP + H2O <=> CMP + Diphosphate (R00515, EC 3.6.1.-). Catalysed by nucleoside triphosphate pyrophosphatase: RPIT_09665.
* XTP => Xanthosine 5'-phosphate. XTP + H2O <=> Xanthosine 5'-phosphate + Diphosphate (R02720, EC 3.6.1.66). Catalysed by XTP/dITP diphosphohydrolase: RPIT_09495.
* dIDP <=> dITP. ATP + dIDP <=> ADP + dITP (R03530, EC 2.7.4.6). Catalysed by nucleoside-diphosphate kinase: RPIT_08765.
* dITP => 2'-Deoxyinosine 5'-phosphate. dITP + H2O <=> 2'-Deoxyinosine 5'-phosphate + Diphosphate (R03531, EC 3.6.1.66). Catalysed by XTP/dITP diphosphohydrolase: RPIT_09495.
* 2'-Deoxyinosine 5'-phosphate => Deoxyinosine. 2'-Deoxyinosine 5'-phosphate + H2O <=> Deoxyinosine + Orthophosphate (R12958, EC 3.1.3.5). Catalysed by 5'-nucleotidase: RPIT_00345; 5'-nucleotidase: RPIT_01105.
* Deoxyinosine <=> Hypoxanthine. Deoxyinosine + Orthophosphate <=> Hypoxanthine + 2-Deoxy-D-ribose 1-phosphate (R02748, EC 2.4.2.1). Catalysed by purine-nucleoside phosphorylase: RPIT_09705; purine-nucleoside phosphorylase: RPIT_02785.
* XTP => XDP. XTP + H2O <=> XDP + Orthophosphate (R12589, EC 3.6.1.73). Catalysed by inosine/xanthosine triphosphatase: RPIT_09160.
* ITP => IDP. ITP + H2O <=> IDP + Orthophosphate (R00719, EC 3.6.1.73). Catalysed by inosine/xanthosine triphosphatase: RPIT_09160.
* IDP <=> ITP. ATP + IDP <=> ADP + ITP (R00722, EC 2.7.4.6). Catalysed by nucleoside-diphosphate kinase: RPIT_08765.
* dAMP => Deoxyadenosine. dAMP + H2O <=> Deoxyadenosine + Orthophosphate (R02088, EC 3.1.3.5). Catalysed by 5'-nucleotidase: RPIT_00345; 5'-nucleotidase: RPIT_01105.
* Deoxyadenosine => Deoxyinosine. Deoxyadenosine + H2O <=> Deoxyinosine + Ammonia (R02556, EC 3.5.4.4). Catalysed by adenosine deaminase: RPIT_09755, RPIT_14520.
* Deoxyadenosine <=> Adenine. Deoxyadenosine + Orthophosphate <=> Adenine + 2-Deoxy-D-ribose 1-phosphate (R02557, EC 2.4.2.1). Catalysed by purine-nucleoside phosphorylase: RPIT_09705; purine-nucleoside phosphorylase: RPIT_02785.

The pathway described above: Nucleotide metabolism - Tessaracoccus flavus
KEGG pathway tfl01232
Class: Pathway map

Modules complete in this genome
* Guanine ribonucleotide biosynthesis, IMP => GDP,GTP (M00050)
* Pyrimidine ribonucleotide biosynthesis, UMP => UDP/UTP,CDP/CTP (M00052)
